Iron uptake and metabolism in Pseudomonas putida KT2440
Subsystem of m9-EX_T4hcinnm_e:4.04Context_Model (extrevaro/e-merlin), a genome-scale metabolic model of Pseudomonas putida KT2440. It holds 16 reactions and 20 genes.
The model file names no subsystems; reactions are grouped by the subsystem or pathway that their identifiers have in BiGG, VMH, KEGG or MetaCyc, so a group may be only a fragment of its pathway.

1. L Aspartate 3 hydroxylase (ASP3H)
   2-Oxoglutarate + L-Aspartate + O2 -> Erythro 3 HydroxyL aspartate + CO2 + Succinate  (cytosol)
   Genes: PP_4222

2. Ferribactin synthase  P putida specific (FBACS)
   L-2,4-Diaminobutanoate + Erythro 3 HydroxyL aspartate + L-Aspartate + Glycine + N5 hydroxyL ornithine + Ornithine + L-Serine -> Ferribactin Pputida KT2440 specific + 6 H2O  (cytosol)
   Genes: PP_4219 and PP_4220 and PP_4221 and PP_4243

3. Flavodoxin reductase (NADPH) (FLDR2)
   2 Flavodoxin semi oxidized + NADPH -> 2 Flavodoxin reduced + H+ + NADP+  (cytosol)
   Genes: PP_1638 and PP_4628

4. Ferredoxin oxidoreductase (FRDO4r)
   2 Ferredoxin oxided form 2Fe 2S + H+ + NADP+ <-> 2 Ferredoxin oxided form 2Fe 2S + NADPH  (cytosol)
   Genes: PP_0847 and PP_4646

5. Ferredoxin oxidoreductase (FRDO7r)
   2 Ferredoxin oxided form 2Fe 2S + H+ + NAD+ <-> 2 Ferredoxin oxided form 2Fe 2S + NADH  (cytosol)
   Genes: PP_0847 and PP_4646

6. Ferredoxin oxidoreductase (FRDO5r)
   Ferredoxin (reduced form 4:2) + H+ + NADP+ <-> Ferredoxin (oxidized form 4:2) + NADPH  (cytosol)
   Genes: (PP_1625 and PP_1638) or (PP_1625 and PP_4646)

7. Ferredoxin oxidoreductase (FRDO6r)
   Ferredoxin (reduced form 4:2) + H+ + NAD+ <-> Ferredoxin (oxidized form 4:2) + NADH  (cytosol)
   Genes: PP_1625 and PP_4646

8. L ornithine 5 monooxygenase (ORN5O)
   NADH + O2 + Ornithine -> H2O + N5 hydroxyL ornithine + NAD+  (cytosol)
   Genes: PP_3796

9. Pyoverdine maduration I (PYOVDM1)
   Ferribactin Pputida KT2440 specific -> Pyoverdine precursor I  (periplasm)
   Genes: PP_4212 and PP_4214 and PP_4215

10. Pyoverdine maduration 2 (PYOVDM2)
   Pyoverdine precursor I -> Pyoverdine P putida specific  (periplasm)
   Genes: PP_4213

11. Pyoverdine export system (PYOVD2tex)
   ATP C10H12N5O13P3 [cytosol] + H2O [cytosol] + Pyoverdine P putida specific [periplasm] -> ADP C10H12N5O10P2 [cytosol] + H+ [cytosol] + Phosphate [cytosol] + Pyoverdine P putida specific [extracellular space]
   Genes: PP_4209 and PP_4210 and PP_4211

12. Ferric dicitrate chelation (FE3DCITCH)
   2 Citrate + Iron (Fe3+) <-> Fe(III)dicitrate  (cytosol)
   Genes: PP_s0001

13. Ferric dicitrate reductase  frxr 22 (FE3DCITR2)
   Ferredoxin oxided form 2Fe 2S + Fe(III)dicitrate -> 2 Citrate + Ferredoxin oxided form 2Fe 2S + Fe2+  (cytosol)
   Genes: PP_0847 and PP_4646

14. Ferric dicitrate reductase  fmn (FE3DCITR3)
   2 Fe(III)dicitrate + Reduced FMN -> 4 Citrate + 2 Fe2+ + FMN C17H19N4O9P + 2 H+  (cytosol)
   Genes: PP_1638 or PP_4646

15. FMN reductase (FMNRx2_copy1), EC 1.5.1.-, 1.5.1.38, 1.5.1.39
   FMN C17H19N4O9P + H+ + NADPH <-> Reduced FMN + NADP+  (cytosol)
   Genes: PP_1638

16. FMN reductase (FMNRx2_copy2), EC 1.5.1.-, 1.5.1.38, 1.5.1.39
   FMN C17H19N4O9P + H+ + NADPH -> Reduced FMN + NADP+  (cytosol)
   Genes: PP_0236 or PP_1638 or PP_4646

Genes: PP_4222, PP_4219, PP_4220, PP_4221, PP_4243, PP_s0001, PP_0847, PP_4646, PP_1638, PP_4628, PP_0236, PP_1625, PP_3796, PP_4209, PP_4210, PP_4211, PP_4212, PP_4214, PP_4215, PP_4213